A KEGG organism pathway
Organism: Brucella melitensis NI (Prokaryotes > Bacteria > Alphaproteobacteria > Brucella)
The steps and any description are KEGG's general ones. This genome's genes are matched to them by orthology.

## Genes
* BMNI_II0393: Phospho-N-acetylmuramoyl-pentapeptide-transferase [K02851; EC 2.7.8.33, 2.7.8.35]

The pathway described above: O-Antigen repeat unit biosynthesis - Brucella melitensis NI
KEGG pathway bmw00542
Class: Metabolism > Glycan biosynthesis and metabolism
